AGORA2 Haemophilus influenzae 10810: Lysine metabolism
Organism: Haemophilus influenzae 10810
8 reactions and 7 genes.
Reactions are grouped by the subsystem they have in other AGORA2 strains.

1. 4-hydroxy-tetrahydrodipicolinate synthase
   L-Aspartate 4-semialdehyde + Pyruvate ⇌ 4-hydroxy-tetrahydrodipicolinate + H2O + H+  (cytoplasm)
   Genes: 862964.3.319.peg

2. 4-hydroxy-tetrahydrodipicolinate reductase
   4-hydroxy-tetrahydrodipicolinate + H+ + NADH ⇌ H2O + NAD+ + 2,3,4,5-Tetrahydrodipicolinate  (cytoplasm)
   Genes: 862964.3.1521.peg

3. 2,3,4,5-Tetrahydrodipicolinate conversion to L-2-Amino-6-oxopimelate (spontaneous)
   H2O + H+ + 2,3,4,5-Tetrahydrodipicolinate → L-2-Amino-6-oxopimelate  (cytoplasm)

4. tetrahydrodipicolinate succinylase, EC 2.3.1.117
   H2O + Succinyl-CoA + 2,3,4,5-Tetrahydrodipicolinate → CoA + N-Succinyl-2-L-amino-6-oxoheptanedioate  (cytoplasm)
   Genes: 862964.3.1887.peg

5. N-acetyl-L,L-diaminopimelate deacetylase, EC 3.5.1.47
   H2O + N6-Acetyl-LL-2,6-diaminoheptanedioate ⇌ LL-2,6-Diaminoheptanedioate + Acetate  (cytoplasm)
   Genes: 862964.3.919_17.peg

6. diaminopimelate decarboxylase, EC 4.1.1.20
   meso-2,6-Diaminoheptanedioate + H+ → CO2 + L-lysine  (cytoplasm)
   Genes: 862964.3.1520_22.peg

7. Lysine 2,3-aminomutase (EC 5.4.3.2)
   L-lysine ⇌ (3S)-3,6-Diaminohexanoate  (cytoplasm)
   Genes: HIB_RS02345

8. succinyl-diaminopimelate desuccinylase, EC 3.5.1.18
   H2O + N-Succinyl-LL-2,6-diaminoheptanedioate → LL-2,6-Diaminoheptanedioate + Succinate  (cytoplasm)
   Genes: 862964.3.164.peg